One subsystem of Lreu_IRT (Lactobacillus_reuteri_MM41A_GEM), a genome-scale metabolic model of Limosilactobacillus reuteri: 87 reactions and 38 genes.
The model file names no subsystems; reactions are grouped by the subsystem or pathway that their identifiers have in BiGG, VMH, KEGG or MetaCyc, so a group may be only a fragment of its pathway.

- 3-oxo-cis-dodec-5-enoyl-[acyl-carrier protein] + H+ + NADPH => (R)-3-hydroxy-cis-dodec-5-enoyl-[acyl-carrier protein] + NADP+ in the cytosol. 3-oxoacyl-[acyl-carrier-protein] reductase (n-C12:1) (EC 1.1.1.100), encoded by LRIRT_RS05250.
- (R)-3-hydroxy-cis-dodec-5-enoyl-[acyl-carrier protein] => H2O + Trans-3-cis-5-dodecenoyl-[acyl-carrier protein] in the cytosol. 3-hydroxyacyl-[acyl-carrier-protein] dehydratase (n-C12:1) (EC 4.2.1.61), encoded by b0954_missing or LRIRT_RS05235.
- H+ + NADH + Trans-3-cis-5-dodecenoyl-[acyl-carrier protein] => Cis-dodec-5-enoyl-[acyl-carrier protein] (n-C12:1) + NAD+ in the cytosol. Enoyl-[acyl-carrier-protein] reductase (NADH) (n-C12:1) (EC 1.3.1.9), encoded by LRIRT_RS05215.
- H+ + NADPH + Trans-3-cis-5-dodecenoyl-[acyl-carrier protein] => Cis-dodec-5-enoyl-[acyl-carrier protein] (n-C12:1) + NADP+ in the cytosol. Enoyl-[acyl-carrier-protein] reductase (NADPH) (n-C12:1) (EC 1.3.1.10), encoded by LRIRT_RS05215.
- 3-oxo-cis-myristol-7-eoyl-[acyl-carrier protein] + H+ + NADPH => (R)-3-hydroxy-cis-myristol-7-eoyl-[acyl-carrier protein] + NADP+ in the cytosol. 3-oxoacyl-[acyl-carrier-protein] reductase (n-C14:1) (EC 1.1.1.100), encoded by LRIRT_RS05250.
- (R)-3-hydroxy-cis-myristol-7-eoyl-[acyl-carrier protein] => H2O + Trans-3-cis-7-myristoleoyl-[acyl-carrier protein] in the cytosol. 3-hydroxyacyl-[acyl-carrier-protein] dehydratase (n-C14:1) (EC 4.2.1.61), encoded by b0954_missing or LRIRT_RS05235.
- H+ + NADH + Trans-3-cis-7-myristoleoyl-[acyl-carrier protein] => NAD+ + Cis-tetradec-7-enoyl-[acyl-carrier protein] (n-C14:1) in the cytosol. Enoyl-[acyl-carrier-protein] reductase (NADH) (n-C14:1) (EC 1.3.1.9), encoded by LRIRT_RS05215.
- H2O + Cis-tetradec-7-enoyl-[acyl-carrier protein] (n-C14:1) <=> Acyl carrier protein + H+ + tetradecenoate (n-C14:1) in the cytosol. fatty-acyl-ACP hydrolase (EC 3.1.2.14), encoded by LRIRT_RS01750.
- Dodecanoyl-ACP (n-C12:0ACP) + H2O <=> Acyl carrier protein + Dodecanoate + H+ in the cytosol. fatty-acyl-ACP hydrolase (EC 3.1.2.21), encoded by LRIRT_RS01750.
- H2O + Myristoyl-ACP (n-C14:0ACP) <=> Acyl carrier protein + H+ + tetradecanoate in the cytosol. fatty-acyl-ACP hydrolase (EC 3.1.2.14), encoded by LRIRT_RS01750.
- H2O + Palmitoyl-ACP (n-C16:0ACP) <=> Acyl carrier protein + H+ + Hexadecanoate (n-C16:0) in the cytosol. fatty-acyl-ACP hydrolase (EC 3.1.2.14), encoded by LRIRT_RS01750.
- H2O + Hexadecanoyl acyl carrier protein <=> Acyl carrier protein + H+ + hexadecenoate (n-C16:1) in the cytosol. fatty-acyl-ACP hydrolase (EC 3.1.2.14), encoded by LRIRT_RS01750.
- H+ + NADPH + Trans-3-cis-7-myristoleoyl-[acyl-carrier protein] => NADP+ + Cis-tetradec-7-enoyl-[acyl-carrier protein] (n-C14:1) in the cytosol. Enoyl-[acyl-carrier-protein] reductase (NADPH) (n-C14:1) (EC 1.3.1.10), encoded by LRIRT_RS05215.
- 3-oxo-cis-palm-9-eoyl-[acyl-carrier protein] + H+ + NADPH => (R)-3-hydroxy-cis-palm-9-eoyl-[acyl-carrier protein] + NADP+ in the cytosol. 3-oxoacyl-[acyl-carrier-protein] reductase (n-C16:1) (EC 1.1.1.100), encoded by LRIRT_RS05250.
- (R)-3-hydroxy-cis-palm-9-eoyl-[acyl-carrier protein] => H2O + Trans-3-cis-9-palmitoleoyl-[acyl-carrier protein] in the cytosol. 3-hydroxyacyl-[acyl-carrier-protein] dehydratase (n-C16:1) (EC 4.2.1.61), encoded by b0954_missing or LRIRT_RS05235.
- H+ + NADH + Trans-3-cis-9-palmitoleoyl-[acyl-carrier protein] => Hexadecanoyl acyl carrier protein + NAD+ in the cytosol. Enoyl-[acyl-carrier-protein] reductase (NADH) (n-C16:1) (EC 1.3.1.9), encoded by LRIRT_RS05215.
- H+ + Hexadecanoyl acyl carrier protein + Malonyl acyl carrier protein => 3-oxo-cis-vacc-11-enoyl-[acyl-carrier protein] + Acyl carrier protein + CO2 in the cytosol. 3-oxoacyl-[acyl-carrier-protein] synthase (n-C18:1) (EC 2.3.1.179), encoded by LRIRT_RS05245.
- 3-oxo-cis-vacc-11-enoyl-[acyl-carrier protein] + H+ + NADPH => (R)-3-hydroxy-cis-vacc-11-enoyl-[acyl-carrier protein] + NADP+ in the cytosol. 3-oxoacyl-[acyl-carrier-protein] reductase (n-C18:1) (EC 1.1.1.100), encoded by LRIRT_RS05250.
- (R)-3-hydroxy-cis-vacc-11-enoyl-[acyl-carrier protein] => H2O + Trans-3-cis-11-vacceoyl-[acyl-carrier protein] in the cytosol. 3-hydroxyacyl-[acyl-carrier-protein] dehydratase (n-C18:1) (EC 4.2.1.61), encoded by b0954_missing or LRIRT_RS05235.
- H+ + NADH + Trans-3-cis-11-vacceoyl-[acyl-carrier protein] => NAD+ + Cis Octadec 2 enoyl acyl carrier protein in the cytosol. Enoyl-[acyl-carrier-protein] reductase (NADH) (n-C18:1) (EC 1.3.1.9), encoded by LRIRT_RS05215.
- H+ + NADPH + Trans-3-cis-11-vacceoyl-[acyl-carrier protein] => NADP+ + Cis Octadec 2 enoyl acyl carrier protein in the cytosol. Enoyl-[acyl-carrier-protein] reductase (NADPH) (n-C18:1) (EC 1.3.1.10), encoded by LRIRT_RS05215.
- H+ + NADPH + Trans-3-cis-9-palmitoleoyl-[acyl-carrier protein] => Hexadecanoyl acyl carrier protein + NADP+ in the cytosol. Enoyl-[acyl-carrier-protein] reductase (NADPH) (n-C16:1) (EC 1.3.1.10), encoded by LRIRT_RS05215.
- Acetoacetyl acyl carrier protein + H+ + NADPH <=> (3R)-3-Hydroxyacyl-[acyl-carrier protein] + NADP+ in the cytosol. 3-oxoacyl-[acyl-carrier-protein] reductase (n-C4:0) (EC 1.1.1.100), encoded by LRIRT_RS05250.
- (3R)-3-Hydroxyacyl-[acyl-carrier protein] => But 2 enoyl acyl carrier protein + H2O in the cytosol. 3-hydroxyacyl-[acyl-carrier-protein] dehydratase (n-C4:0) (EC 4.2.1.58), encoded by b0954_missing or LRIRT_RS05235.
- But 2 enoyl acyl carrier protein + H+ + NADH => Butyryl acyl carrier protein + NAD+ in the cytosol. Enoyl-[acyl-carrier-protein] reductase (NADH) (n-C4:0) (EC 2.3.1.-), encoded by LRIRT_RS05215.
- Butyryl acyl carrier protein + H+ + Malonyl acyl carrier protein => 3-Oxohexanoyl-[acyl-carrier protein] + Acyl carrier protein + CO2 in the cytosol. 3-oxoacyl-[acyl-carrier-protein] synthase (n-C6:0) (EC 2.3.1.86), encoded by LRIRT_RS05245 or b2323_missing.
- 3-Oxohexanoyl-[acyl-carrier protein] + H+ + NADPH <=> (R)-3-Hydroxyhexanoyl-[acyl-carrier protein] + NADP+ in the cytosol. 3-oxoacyl-[acyl-carrier-protein] reductase (n-C6:0) (EC 1.1.1.100, 2.3.1.-, 2.3.1.85, 2.3.1.86), encoded by LRIRT_RS05250.
- (R)-3-Hydroxyhexanoyl-[acyl-carrier protein] => H2O + Trans-Hex-2-enoyl-[acyl-carrier protein] in the cytosol. 3-hydroxyacyl-[acyl-carrier-protein] dehydratase (n-C6:0) (EC 2.3.1.-, 2.3.1.85, 2.3.1.86, 4.2.1.58, 4.2.1.59), encoded by b0954_missing or LRIRT_RS05235.
- H+ + NADH + Trans-Hex-2-enoyl-[acyl-carrier protein] => Hexanoyl acyl carrier protein + NAD+ in the cytosol. Enoyl-[acyl-carrier-protein] reductase (NADH) (n-C6:0) (EC 2.3.1.-), encoded by LRIRT_RS05215.
- H+ + Hexanoyl acyl carrier protein + Malonyl acyl carrier protein => 3-Oxooctanoyl-[acyl-carrier protein] + Acyl carrier protein + CO2 in the cytosol. 3-oxoacyl-[acyl-carrier-protein] synthase (n-C8:0) (EC 2.3.1.86), encoded by b2323_missing or LRIRT_RS05245.
- 3-Oxooctanoyl-[acyl-carrier protein] + H+ + NADPH <=> (R)-3-Hydroxyoctanoyl-[acyl-carrier protein] + NADP+ in the cytosol. 3-oxoacyl-[acyl-carrier-protein] reductase (n-C8:0) (EC 1.1.1.100, 2.3.1.-, 2.3.1.85, 2.3.1.86), encoded by LRIRT_RS05250.
- (R)-3-Hydroxyoctanoyl-[acyl-carrier protein] => H2O + Trans-Oct-2-enoyl-[acyl-carrier protein] in the cytosol. 3-hydroxyacyl-[acyl-carrier-protein] dehydratase (n-C8:0) (EC 2.3.1.-, 2.3.1.85, 2.3.1.86, 4.2.1.58, 4.2.1.59, 4.2.1.61), encoded by b0954_missing or LRIRT_RS05235.
- H+ + NADH + Trans-Oct-2-enoyl-[acyl-carrier protein] => NAD+ + Octanoyl acyl carrier protein in the cytosol. Enoyl-[acyl-carrier-protein] reductase (NADH) (n-C8:0) (EC 2.3.1.-), encoded by LRIRT_RS05215.
- H+ + Malonyl acyl carrier protein + Octanoyl acyl carrier protein => 3-Oxodecanoyl-[acyl-carrier protein] + Acyl carrier protein + CO2 in the cytosol. 3-oxoacyl-[acyl-carrier-protein] synthase (n-C10:0) (EC 2.3.1.86), encoded by b2323_missing or LRIRT_RS05245.
- 3-Oxodecanoyl-[acyl-carrier protein] + H+ + NADPH <=> (R)-3-Hydroxydecanoyl-[acyl-carrier protein] + NADP+ in the cytosol. 3-oxoacyl-[acyl-carrier-protein] reductase (n-C10:0) (EC 1.1.1.100, 2.3.1.-, 2.3.1.85, 2.3.1.86), encoded by LRIRT_RS05250.
- (R)-3-Hydroxydecanoyl-[acyl-carrier protein] => H2O + Trans-Dec-2-enoyl-[acyl-carrier protein] in the cytosol. 3-hydroxyacyl-[acyl-carrier-protein] dehydratase (n-C10:0) (EC 2.3.1.-, 2.3.1.85, 2.3.1.86, 4.2.1.58, 4.2.1.59, 4.2.1.60, 4.2.1.61), encoded by b0954_missing or LRIRT_RS05235.
- H+ + NADH + Trans-Dec-2-enoyl-[acyl-carrier protein] => Decanoyl-ACP (n-C10:0ACP) + NAD+ in the cytosol. Enoyl-[acyl-carrier-protein] reductase (NADH) (n-C10:0) (EC 2.3.1.-), encoded by LRIRT_RS05215.
- Decanoyl-ACP (n-C10:0ACP) + H+ + Malonyl acyl carrier protein => 3-Oxododecanoyl-[acyl-carrier protein] + Acyl carrier protein + CO2 in the cytosol. 3-oxoacyl-[acyl-carrier-protein] synthase (n-C12:0) (EC 2.3.1.86), encoded by LRIRT_RS05245 or b2323_missing.
- 3-Oxododecanoyl-[acyl-carrier protein] + H+ + NADPH <=> (R)-3-Hydroxydodecanoyl-[acyl-carrier protein] + NADP+ in the cytosol. 3-oxoacyl-[acyl-carrier-protein] reductase (n-C12:0) (EC 1.1.1.100, 2.3.1.-, 2.3.1.85, 2.3.1.86), encoded by LRIRT_RS05250.
- (R)-3-Hydroxydodecanoyl-[acyl-carrier protein] => H2O + Trans-Dodec-2-enoyl-[acyl-carrier protein] in the cytosol. 3-hydroxyacyl-[acyl-carrier-protein] dehydratase (n-C12:0) (EC 2.3.1.-, 2.3.1.85, 2.3.1.86, 4.2.1.58, 4.2.1.59, 4.2.1.60, 4.2.1.61), encoded by LRIRT_RS05235 or b0954_missing.
- H+ + NADH + Trans-Dodec-2-enoyl-[acyl-carrier protein] => Dodecanoyl-ACP (n-C12:0ACP) + NAD+ in the cytosol. Enoyl-[acyl-carrier-protein] reductase (NADH) (n-C12:0) (EC 2.3.1.-), encoded by LRIRT_RS05215.
- Dodecanoyl-ACP (n-C12:0ACP) + H+ + Malonyl acyl carrier protein => 3-Oxotetradecanoyl-[acyl-carrier protein] + Acyl carrier protein + CO2 in the cytosol. 3-oxoacyl-[acyl-carrier-protein] synthase (n-C14:0) (EC 2.3.1.86), encoded by b2323_missing or LRIRT_RS05245.
- 3-Oxotetradecanoyl-[acyl-carrier protein] + H+ + NADPH <=> (R)-3-Hydroxytetradecanoyl-[acyl-carrier protein] + NADP+ in the cytosol. 3-oxoacyl-[acyl-carrier-protein] reductase (n-C14:0) (EC 1.1.1.100, 2.3.1.-, 2.3.1.85, 2.3.1.86), encoded by LRIRT_RS05250.
- (R)-3-Hydroxytetradecanoyl-[acyl-carrier protein] => H2O + Trans-Tetradec-2-enoyl-[acyl-carrier protein] in the cytosol. 3-hydroxyacyl-[acyl-carrier-protein] dehydratase (n-C14:0) (EC 2.3.1.-, 2.3.1.85, 2.3.1.86, 4.2.1.59, 4.2.1.61), encoded by b0954_missing or LRIRT_RS05235.
- H+ + NADH + Trans-Tetradec-2-enoyl-[acyl-carrier protein] => Myristoyl-ACP (n-C14:0ACP) + NAD+ in the cytosol. Enoyl-[acyl-carrier-protein] reductase (NADH) (n-C14:0) (EC 2.3.1.-), encoded by LRIRT_RS05215.
- H+ + Malonyl acyl carrier protein + Myristoyl-ACP (n-C14:0ACP) => 3-Oxohexadecanoyl-[acyl-carrier protein] + Acyl carrier protein + CO2 in the cytosol. 3-oxoacyl-[acyl-carrier-protein] synthase (n-C16:0) (EC 2.3.1.86), encoded by b2323_missing or LRIRT_RS05245.
- 3-Oxohexadecanoyl-[acyl-carrier protein] + H+ + NADPH <=> R-3-hydroxypalmitoyl-[acyl-carrier protein] + NADP+ in the cytosol. 3-oxoacyl-[acyl-carrier-protein] reductase (n-C16:0) (EC 1.1.1.100, 2.3.1.-, 2.3.1.85, 2.3.1.86), encoded by LRIRT_RS05250.
- R-3-hydroxypalmitoyl-[acyl-carrier protein] => H2O + Trans-Hexadec-2-enoyl-[acyl-carrier protein] in the cytosol. 3-hydroxyacyl-[acyl-carrier-protein] dehydratase (n-C16:0) (EC 2.3.1.-, 2.3.1.85, 2.3.1.86, 4.2.1.59, 4.2.1.61), encoded by b0954_missing or LRIRT_RS05235.
- H+ + NADH + Trans-Hexadec-2-enoyl-[acyl-carrier protein] => NAD+ + Palmitoyl-ACP (n-C16:0ACP) in the cytosol. Enoyl-[acyl-carrier-protein] reductase (NADH) (n-C16:0) (EC 1.3.1.9), encoded by LRIRT_RS05215.
- H+ + Malonyl acyl carrier protein + Palmitoyl-ACP (n-C16:0ACP) => 3-Oxooctadecanoyl-[acyl-carrier protein] + Acyl carrier protein + CO2 in the cytosol. 3-oxoacyl-[acyl-carrier-protein] synthase (n-C18:0) (EC 2.3.1.41), encoded by LRIRT_RS05245 or b2323_missing.
- 3-Oxooctadecanoyl-[acyl-carrier protein] + H+ + NADPH <=> (R)-3-Hydroxyoctadecanoyl-[acyl-carrier protein] + NADP+ in the cytosol. 3-oxoacyl-[acyl-carrier-protein] reductase (n-C18:0) (EC 1.1.1.100), encoded by LRIRT_RS05250.
- (R)-3-Hydroxyoctadecanoyl-[acyl-carrier protein] => H2O + Trans-octadec-2-enoyl-[acyl-carrier protein] in the cytosol. 3-hydroxyacyl-[acyl-carrier-protein] dehydratase (n-C18:0) (EC 2.3.1.-, 4.2.1.-, 4.2.1.61), encoded by b0954_missing or LRIRT_RS05235.
- H+ + NADH + Trans-octadec-2-enoyl-[acyl-carrier protein] => NAD+ + Octadecanoyl-ACP (n-C18:0ACP) in the cytosol. Enoyl-[acyl-carrier-protein] reductase (NADH) (n-C18:0) (EC 1.3.1.9), encoded by LRIRT_RS05215.
- H+ + NADPH + Trans-octadec-2-enoyl-[acyl-carrier protein] => NADP+ + Octadecanoyl-ACP (n-C18:0ACP) in the cytosol. Enoyl-[acyl-carrier-protein] reductase (NADPH) (n-C18:0) (EC 1.3.1.10), encoded by LRIRT_RS05215.
- H+ + NADPH + Trans-Hexadec-2-enoyl-[acyl-carrier protein] => NADP+ + Palmitoyl-ACP (n-C16:0ACP) in the cytosol. Enoyl-[acyl-carrier-protein] reductase (NADPH) (n-C16:0) (EC 1.3.1.10), encoded by LRIRT_RS05215.
- H+ + NADPH + Trans-Tetradec-2-enoyl-[acyl-carrier protein] => Myristoyl-ACP (n-C14:0ACP) + NADP+ in the cytosol. Enoyl-[acyl-carrier-protein] reductase (NADPH) (n-C14:0) (EC 2.3.1.86), encoded by LRIRT_RS05215.
- H+ + NADPH + Trans-Dodec-2-enoyl-[acyl-carrier protein] => Dodecanoyl-ACP (n-C12:0ACP) + NADP+ in the cytosol. Enoyl-[acyl-carrier-protein] reductase (NADPH) (n-C12:0) (EC 2.3.1.86), encoded by LRIRT_RS05215.
- H+ + NADPH + Trans-Dec-2-enoyl-[acyl-carrier protein] => Decanoyl-ACP (n-C10:0ACP) + NADP+ in the cytosol. Enoyl-[acyl-carrier-protein] reductase (NADPH) (n-C10:0) (EC 2.3.1.86), encoded by LRIRT_RS05215.
- H+ + NADPH + Trans-Oct-2-enoyl-[acyl-carrier protein] => NADP+ + Octanoyl acyl carrier protein in the cytosol. Enoyl-[acyl-carrier-protein] reductase (NADPH) (n-C8:0) (EC 2.3.1.86), encoded by LRIRT_RS05215.
- H+ + NADPH + Trans-Hex-2-enoyl-[acyl-carrier protein] => Hexanoyl acyl carrier protein + NADP+ in the cytosol. Enoyl-[acyl-carrier-protein] reductase (NADPH) (n-C6:0) (EC 2.3.1.86), encoded by LRIRT_RS05215.
- But 2 enoyl acyl carrier protein + H+ + NADPH => Butyryl acyl carrier protein + NADP+ in the cytosol. Enoyl-[acyl-carrier-protein] reductase (NADPH) (n-C4:0) (EC 2.3.1.86), encoded by LRIRT_RS05215.
- 2 D-Alanine + ATP <=> ADP + D-Alanyl-D-alanine + H+ + Phosphate in the cytosol. D-alanine-D-alanine ligase (reversible) (EC 6.3.2.4), encoded by LRIRT_RS02530 or b0092_missing.
- D-Alanyl-D-alanine + ATP + UDP-N-acetylmuramoyl-L-alanyl-D-gamma-glutamyl-meso-2,6-diaminopimelate => ADP + H+ + Phosphate + UDP-N-acetylmuramoyl-L-alanyl-D-glutamyl-meso-2,6-diaminopimeloyl-D-alanyl-D-alanine in the cytosol. UDP-N-acetylmuramoyl-L-alanyl-D-glutamyl-meso-2,6-diaminopimeloyl-D-alanyl-D-alanine synthetase (EC 6.3.2.10), encoded by LRIRT_RS01245.
- Undecaprenyl phosphate + UDP-N-acetylmuramoyl-L-alanyl-D-glutamyl-meso-2,6-diaminopimeloyl-D-alanyl-D-alanine => Undecaprenyl-diphospho-N-acetylmuramoyl-L-alanyl-D-glutamyl-meso-2,6-diaminopimeloyl-D-alanyl-D-alanine + UMP in the cytosol. Phospho-N-acetylmuramoyl-pentapeptide-transferase (meso-2,6-diaminopimelate) (EC 2.7.8.13), encoded by LRIRT_RS03235.
- UDP-N-acetyl-D-glucosamine + Undecaprenyl-diphospho-N-acetylmuramoyl-L-alanyl-D-glutamyl-meso-2,6-diaminopimeloyl-D-alanyl-D-alanine => H+ + Undecaprenyl-diphospho-N-acetylmuramoyl-(N-acetylglucosamine)-L-ala-D-glu-meso-2,6-diaminopimeloyl-D-ala-D-ala + UDP in the cytosol. UDP-N-acetylglucosamine-N-acetylmuramyl-(pentapeptide)pyrophosphoryl-undecaprenol N-acetylglucosamine transferase (EC 2.4.1.227), encoded by LRIRT_RS03245.
- Undecaprenyl phosphate + UDPglucose <=> Undecaprenol-diphosphate-glucose + UMP in the cytosol. Undecaprenyl-phosphate glucose phosphotransferase, encoded by LRIRT_RS07105.
- Acetyl-CoA + D-Glucosamine 1-phosphate => N-Acetyl-D-glucosamine 1-phosphate + CoA + H+ in the cytosol. Glucosamine-1-phosphate N-acetyltransferase (EC 2.3.1.157, 2.3.1.4), encoded by LRIRT_RS01130.
- N-Acetyl-D-glucosamine 1-phosphate + H+ + UTP => Diphosphate + UDP-N-acetyl-D-glucosamine in the cytosol. UDP-N-acetylglucosamine diphosphorylase (EC 2.7.7.23), encoded by LRIRT_RS01130.
- Poly-?-1,6-N-acetyl-D-glucosamine + UDP <=> UDP-N-acetyl-D-glucosamine in the cytosol. Poly-?-1,6-N-acetyl-D-glucosamine synthase, encoded by b1021_missing and LRIRT_RS09705.
- UDP-N-acetyl-D-glucosamine <=> UDP-N-acetyl-D-mannosamine in the cytosol. UDP-N-acetylglucosamine 2-epimerase (EC 5.1.3.14), encoded by LRIRT_RS01635 or LRIRT_RS07175.
- Phosphoenolpyruvate + UDP-N-acetyl-D-glucosamine => Phosphate + UDP-N-acetyl-3-O-(1-carboxyvinyl)-D-glucosamine in the cytosol. UDP-N-acetylglucosamine 1-carboxyvinyltransferase (EC 2.5.1.7), encoded by LRIRT_RS02500 or LRIRT_RS01190.
- H+ + NADPH + UDP-N-acetyl-3-O-(1-carboxyvinyl)-D-glucosamine => NADP+ + UDP-N-acetylmuramate in the cytosol. UDP-N-acetylenolpyruvoylglucosamine reductase (EC 1.3.1.98), encoded by LRIRT_RS02135.
- L-Alanine + ATP + UDP-N-acetylmuramate => ADP + H+ + Phosphate + UDP-N-acetylmuramoyl-L-alanine in the cytosol. UDP-N-acetylmuramoyl-L-alanine synthetase (EC 6.3.2.8), encoded by LRIRT_RS06425.
- ATP + D-Glutamate + UDP-N-acetylmuramoyl-L-alanine => ADP + H+ + Phosphate + UDP-N-acetylmuramoyl-L-alanyl-D-glutamate in the cytosol. UDP-N-acetylmuramoyl-L-alanyl-D-glutamate synthetase (EC 6.3.2.9), encoded by LRIRT_RS03240.
- Meso-2,6-Diaminoheptanedioate + ATP + UDP-N-acetylmuramoyl-L-alanyl-D-glutamate => ADP + H+ + Phosphate + UDP-N-acetylmuramoyl-L-alanyl-D-gamma-glutamyl-meso-2,6-diaminopimelate in the cytosol. UDP-N-acetylmuramoyl-L-alanyl-D-glutamyl-meso-2,6-diaminopimelate synthetase (EC 6.3.2.13), encoded by LRIRT_RS09930 or LRIRT_RS02400.
- DTTP + D-Glucose 1-phosphate + H+ => dTDPglucose + Diphosphate in the cytosol. glucose-1-phosphate thymidylyltransferase, encoded by LRIRT_RS07090.
- dTDPglucose => DTDP-4-dehydro-6-deoxy-D-glucose + H2O in the cytosol. DTDPglucose 4 6 dehydratase, encoded by LLMG_RS01105_missing.
- DTDP-4-dehydro-6-deoxy-D-glucose <=> DTDP-4-dehydro-6-deoxy-L-mannose in the cytosol. DTDP-4-dehydrorhamnose 3,5-epimerase (EC 5.1.3.13), encoded by LLMG_RS01095_missing.
- DTDP 6 deoxy L mannose + NADP+ <=> DTDP-4-dehydro-6-deoxy-L-mannose + H+ + NADPH in the cytosol. DTDP 4 dehydrorhamnose reductase (EC 1.1.1.133), encoded by LRIRT_RS05710.
- D-Glucose 1-phosphate + H+ + UTP <=> Diphosphate + UDPglucose in the cytosol. UTP-glucose-1-phosphate uridylyltransferase (irreversible) (EC 2.7.7.64, 2.7.7.9), encoded by LRIRT_RS01945.
- D-Fructose 6-phosphate + L-Glutamine => D-Glucosamine 6-phosphate + L-Glutamate in the cytosol. Glutamine-fructose-6-phosphate transaminase (EC 2.6.1.16), encoded by LRIRT_RS02170.
- D-Glucosamine 1-phosphate <=> D-Glucosamine 6-phosphate in the cytosol. Phosphoglucosamine mutase (EC 5.4.2.10), encoded by LRIRT_RS02165.
- D-Glutamate <=> L-Glutamate in the cytosol. Glutamate racemase (EC 5.1.1.3), encoded by LRIRT_RS02850.
- H2O + 1D-myo-Inositol 1-phosphate => Myo-Inositol + Phosphate in the cytosol. Myo-inositol 1-phosphatase (EC 3.1.3.25), encoded by LRIRT_RS03475 or LRIRT_RS06635.
- H2O + Undecaprenyl diphosphate => H+ + Phosphate + Undecaprenyl phosphate in the cytosol. Undecaprenyl-diphosphatase, no gene assigned.
- UDPgalactose => UDP-D-galacto-1,4-furanose in the cytosol. UDPgalactopyranose mutase (EC 5.4.99.9), encoded by LRIRT_RS07100 or lp_1219_missing.
- H2O + Isoprimeverose => D-Glucose + D-Xylose in the cytosol. ?-D-xyloside xylohydrolase, encoded by LRIRT_RS05520.

Subsystem: Cell Envelope Biosynthesis